Lactobacillus iners LactinV 03V1-b (Tjmoutinho/Lactobacillus): Anthocyanin biosynthesis
Organism: Lactobacillus iners
6 reactions and 1 gene.
The model file names no subsystems; reactions are grouped by the subsystem or pathway that their identifiers have in BiGG, VMH, KEGG or MetaCyc, so a group may be only a fragment of its pathway.

reaction | equation | compartment | EC | gene rule | PMID
hydroxycinnamoyl-CoA:anthocyanidin 3,5-diglucoside 5-O-glucoside-6'''-O-hydroxycinnamoyltransferase | 4-Coumaroyl-CoA + Pelargonin <-> CoA + Pelargonidin 3-O-beta-D-glucoside 5-O-(6-coumaroyl-beta-D-glucoside) | cytosol | 2.3.1.153 | 879298_._3_._peg_._882 | -
hydroxycinnamoyl-CoA:anthocyanidin 3,5-diglucoside 5-O-glucoside-6'''-O-hydroxycinnamoyltransferase | Caffeoyl-CoA + Cyanin <-> CoA + Cyanidin 3-glucoside 5-caffeoylglucoside | cytosol | 2.3.1.153 | 879298_._3_._peg_._882 | -
hydroxycinnamoyl-CoA:anthocyanidin 3,5-diglucoside 5-O-glucoside-6'''-O-hydroxycinnamoyltransferase | Caffeoyl-CoA + Delphin <-> CoA + Delphinidin 3-glucoside 5-caffoyl-glucoside | cytosol | 2.3.1.153 | 879298_._3_._peg_._882 | -
hydroxycinnamoyl-CoA:anthocyanidin 3,5-diglucoside 5-O-glucoside-6'''-O-hydroxycinnamoyltransferase | 4-Coumaroyl-CoA + Delphin <-> CoA + Delphinidin 3-O-beta-D-glucoside 5-O-(6-coumaroyl-beta-D-glucoside) | cytosol | 2.3.1.153 | 879298_._3_._peg_._882 | -
hydroxycinnamoyl-CoA:anthocyanidin 3,5-diglucoside 5-O-glucoside-6'''-O-hydroxycinnamoyltransferase | Caffeoyl-CoA + Pelargonin <-> CoA + Pelargonidin 3-glucoside 5-caffeoylglucoside | cytosol | 2.3.1.153 | 879298_._3_._peg_._882 | -
hydroxycinnamoyl-CoA:anthocyanidin 3,5-diglucoside 5-O-glucoside-6'''-O-hydroxycinnamoyltransferase | 4-Coumaroyl-CoA + Cyanin <-> CoA + Cyanidin 3-O-beta-D-glucoside 5-O-(6-coumaroyl-beta-D-glucoside) | cytosol | 2.3.1.153 | 879298_._3_._peg_._882 | -